Organism: Herpetosiphon aurantiacus DSM 785
Category: Metabolite Pathway / Metabolic
Propagated by homology from SMP0652505

## Description
The metabolism of 1-Acyl-sn-glycero-3-phosphoethanolamine compounds represents a tightly coordinated sequence of biosynthetic and degradative processes that connect lipid metabolism with central carbon pathways such as glycolysis. The pathway typically begins with the formation of glycerol 3-phosphate, generated through the NADPH-dependent reduction of dihydroxyacetone phosphate (DHAP) by glycerol-3-phosphate dehydrogenase, linking the lipid pathway to glycolytic intermediates. This glycerol 3-phosphate then serves as a foundational scaffold for phospholipid biosynthesis. In the first acylation step, glycerol-3-phosphate acyltransferase transfers an acyl group from a corresponding acyl-CoA (such as lauroyl-, myristoyl-, or palmitoyl-CoA) to the sn-1 position, producing a lysophosphatidic acid (LysoPA) species. A second acyl chain, typically unsaturated, is added at the sn-2 position by 1-acylglycerol-3-phosphate O-acyltransferase, forming a fully acylated phosphatidic acid (PA). This PA is then activated by CDP-diglyceride synthetase using cytidine triphosphate (CTP) to yield CDP-diacylglycerol (CDP-DG), a key intermediate in the biosynthesis of phospholipids. Through the action of phosphatidylserine synthase, L-serine is incorporated to form phosphatidylserine (PS), which is subsequently decarboxylated by phosphatidylserine decarboxylase to produce phosphatidylethanolamine (PE). This PE can then undergo N-acylation of its ethanolamine headgroup, catalyzed by phospholipase A1, which transfers an additional acyl group (often saturated) from an acyl-CoA to form 1-Acyl-sn-glycero-3-phosphoethanolamine (N-acyl-PE). At this point, the N-acyl-PE molecule may function as a membrane-associated signaling or structural lipid. However, it can also be routed back into central metabolism. Glycerophosphoryl diester phosphodiesterase hydrolyzes the compound to yield 1-acyl-sn-glycerol 3-phosphate, ethanolamine, and a proton. The liberated ethanolamine is further catabolized by ethanolamine ammonia-lyase, which converts it into acetaldehyde and ammonia. Acetaldehyde is then oxidized by acetaldehyde dehydrogenase in the presence of NAD⁺ and Coenzyme A to form acetyl-CoA, a core metabolic intermediate that feeds directly into the TCA cycle or glycolysis via the acetyl-CoA.

Pathway: 1-Acyl-sn-glycero-3-phosphoethanolamine (N-C12:0) metabolism (SMP0710185)